One subsystem of AGORA 1.03 Roseomonas mucosa ATCC BAA-692, a genome-scale metabolic model of Roseomonas mucosa ATCC BAA-692: 5 reactions and 12 genes.

- L-alanine + H+ + Pimeloyl-CoA ⇌ 8-Amino-7-oxononanoate + CO2 + CoA in the cytosol. 8-amino-7-oxononanoate synthase (EC 2.3.1.47), encoded by g.242544.CDS.2948 or g.242544.CDS.984.
- 8-Amino-7-oxononanoate + S-Adenosyl-L-methionine ⇌ S-Adenosyl-4-methylthio-2-oxobutanoate + 7,8-Diaminononanoate in the cytosol. adenosylmethionine-8-amino-7-oxononanoate transaminase (EC 2.6.1.62), encoded by g.242544.CDS.935 or g.242544.CDS.4284.
- Biotinyl-5-AMP + Diphosphate → ATP + Biotin + H+ in the cytosol. biotin-[acetyl-CoA-carboxylase] ligase, irreversible, encoded by g.242544.CDS.850.
- Holocarboxylase (biotin covalent bound to Lys residue of apoC) + ATP + Bicarbonate → ADP + Carboxybiotin-carboxyl-carrier protein + H+ + phosphate in the cytosol. biotin-carboxyl-carrier-protein:carbon-dioxide ligase (ADP-forming), encoded by g.242544.CDS.850 and g.242544.CDS.880 and unknown gene and g.242544.CDS.87.
- Biocytin + H2O → Biotin + L-lysinium(1+) in the cytosol. Biotinidase (Biotin) (EC 3.5.1.12), encoded by g.242544.CDS.1421 or g.242544.CDS.1281 or g.242544.CDS.2421 or g.242544.CDS.411 or g.242544.CDS.3441.

Subsystem: Biotin metabolism